formylTHFbiosynthesisI, formylTHFbiosynthesisII, folatetransformations, glycinebiosynthesisI, purinedegradationII(anaerobic), folatepolyglutamylationI, photorespiration in an organism or community that the file does not name
Subsystem of PlantCoreMetabolism v2.0.0 (cropsinsilico/tissue-specific-FBA-models), a genome-scale metabolic model of an organism or community that the file does not name. It holds 3 reactions.

- L-Serine + Tetrahydrofolate <-> Glycine + H2O + METHYLENE-THF in the cytoplasm. GLYOHMETRANS-RXN:NIL (EC 2.1.2.1), no gene assigned.
- L-Serine + Tetrahydrofolate <-> H2O + METHYLENE-THF + Glycine in the mitochondrion. GLYOHMETRANS-RXN:NIL (EC 2.1.2.1), no gene assigned.
- Tetrahydrofolate + L-Serine <-> Glycine + H2O + METHYLENE-THF in the plastid. GLYOHMETRANS-RXN:NIL (EC 2.1.2.1), no gene assigned.